# Nitrogen cycle - Vibrio alfacsensis
KEGG pathway vaf01310
Organism: Vibrio alfacsensis (Prokaryotes > Bacteria > other Gammaproteobacteria > Vibrio)
Derived from the reference map by orthology, which does not show that the pathway is active here.
Class: Pathway map

Dissimilatory nitrate reduction, nitrate => ammonia (module M00530, complete in this genome):
1. Nitrate => Nitrite. Nitrite + Acceptor + H2O <=> Nitrate + Reduced acceptor (R00798, EC 1.7.99.-). Catalysed by assimilatory nitrate reductase catalytic subunit: D1115_19495; nitrate reductase (cytochrome): napA (D1115_20245); nitrate reductase (cytochrome), electron transfer subunit: D1115_20250. Alternatively: 2 Ferrocytochrome + Nitrate <=> 2 Ferricytochrome + Nitrite + H2O (R03071, EC 1.9.6.1). Catalysed by nitrate reductase (cytochrome): napA.
2. Nitrite => Ammonia. Ammonia + 3 NAD+ + 2 H2O <=> Nitrite + 3 NADH + 3 H+ (R00787, EC 1.7.1.15). Catalysed by nitrite reductase (NADH) large subunit: D1115_19140, D1115_19450; nitrite reductase (NADH) small subunit: nirD (D1115_19135), nirD (D1115_19445).

Modules complete in this genome:
Dissimilatory nitrate reduction, nitrate => ammonia (M00530)
